One subsystem of 53345.74 (emmamglass/PATHGENN), a genome-scale metabolic model of Enterococcus durans: 4 reactions and 1 gene.
The model file names no subsystems; reactions are grouped by the subsystem or pathway that their identifiers have in BiGG, VMH, KEGG or MetaCyc, so a group may be only a fragment of its pathway.
Gene identifiers with a prefix, such as edu:LIU_08430, appear to be sequence matches in KEGG and can belong to other species.

1. Glycochenodeoxycholate amidohydrolase, EC 3.5.1.24
   Glycochenodeoxycholate + H2O <=> Chenodiol + Glycine  (cytosol)
   Genes: edu:LIU_08430

2. Glycocholate amidohydrolase, EC 3.5.1.24
   Glycocholate + H2O <=> Cholate + Glycine  (cytosol)
   Genes: edu:LIU_08430

3. Taurocholate amidohydrolase, EC 3.5.1.24
   Taurocholate + H2O <=> Taurine + Cholate  (cytosol)
   Genes: edu:LIU_08430

4. chenodeoxycholoyltaurine amidohydrolase, EC 3.5.1.24, 3.5.1.74
   Taurochenodeoxycholate + H2O <=> Taurine + Chenodiol  (cytosol)
   Genes: edu:LIU_08430

Subsystem: Primary bile acid biosynthesis